# Cardiolipin Biosynthesis CL(18:1(9Z)/22:5(7Z,10Z,13Z,16Z,19Z)/14:0/22:5(4Z,7Z,10Z,13Z,16Z)) (SMP0293539, PW299165)

Organism: Mus musculus
Category: Metabolite Pathway / Metabolic
Propagated by homology from PW217778

## Summary
Cardiolipin (CL) is an important component of the inner mitochondrial membrane where it constitutes about 20% of the total lipid composition. It is essential for the optimal function of numerous enzymes that are involved in mitochondrial energy metabolism (Wikipedia). Cardiolipin biosynthesis occurs mainly in the mitochondria, but there also exists an alternative synthesis route for CDP-diacylglycerol that takes place in the endoplasmic reticulum. This second route may supplement this pathway. All membrane-localized enzymes are coloured dark green in the image. First, dihydroxyacetone phosphate (or glycerone phosphate) from glycolysis is used by the cytosolic enzyme glycerol-3-phosphate dehydrogenase [NAD(+)] to synthesize sn-glycerol 3-phosphate. Second, the mitochondrial outer membrane enzyme glycerol-3-phosphate acyltransferase esterifies an acyl-group to the sn-1 position of sn-glycerol 3-phosphate to form 1-acyl-sn-glycerol 3-phosphate (lysophosphatidic acid or LPA). Third, the enzyme 1-acyl-sn-glycerol-3-phosphate acyltransferase converts LPA into phosphatidic acid (PA or 1,2-diacyl-sn-glycerol 3-phosphate) by esterifying an acyl-group to the sn-2 position of the glycerol backbone. PA is then transferred to the inner mitochondrial membrane to continue cardiolipin synthesis. Fourth, magnesium-dependent phosphatidate cytidylyltransferase catalyzes the conversion of PA into CDP-diacylglycerol. Fifth, CDP-diacylglycerol--glycerol-3-phosphate 3-phosphatidyltransferase synthesizes phosphatidylglycerophosphate (PGP). Sixth, phosphatidylglycerophosphatase and protein-tyrosine phosphatase dephosphorylates PGP to form phosphatidylglycerol (PG). Last, cardiolipin synthase catalyzes the synthesis of cardiolipin by transferring a phosphatidyl group from a second CDP-diacylglycerol to PG. It requires a divalent metal cation cofactor.

## Proteins
Glycerol-3-phosphate dehydrogenase [NAD(+)], cytoplasmic (Gpd1, P13707); Glycerol-3-phosphate dehydrogenase [NAD(+)], cytoplasmic (Gpd1, Q5DTS5); 1-Acyl-sn-glycerol-3-phosphate acyltransferase epsilon (Agpat5, Q9D1E8); 1-acyl-sn-glycerol-3-phosphate acyltransferase epsilon (Agpat5, Q8CGN6); Phosphatidate cytidylyltransferase 2 (Cds2, Q99L43); Phosphatidate cytidylyltransferase 2 (Cds2, Q6NSU1); CDP-diacylglycerol--glycerol-3-phosphate 3-phosphatidyltransferase, mitochondrial (Pgs1, Q8BHF7); CDP-diacylglycerol--glycerol-3-phosphate 3-phosphatidyltransferase, mitochondrial (Pgs1, Q8R4R7); Phosphatidylglycerophosphatase and protein-tyrosine phosphatase 1 (Ptpmt1, Q66GT5); Phosphatidylglycerophosphatase and protein-tyrosine phosphatase 1 (Ptpmt1, Q9D622); Glycerol-3-phosphate acyltransferase; Cardiolipin synthase

## Genes in the diagram
Gpam, Crls1

## Metabolites
CDP-DG(18:1(9Z)/22:5(7Z,10Z,13Z,16Z,19Z)); Clupanodonoyl-CoA; Coenzyme A; Cytidine monophosphate; Cytidine triphosphate; Dihydroxyacetone phosphate; Glycerol 3-phosphate; Hydrogen Ion; LysoPA(18:1(9Z)/0:0); NAD; NADH; Oleoyl-CoA; PA(18:1(9Z)/22:5(7Z,10Z,13Z,16Z,19Z)); PG(16:0/16:0); PGP(18:1(9Z)/22:5(7Z,10Z,13Z,16Z,19Z)); Phosphate; Pyrophosphate; Water

## Reactions among these elements
1. Dihydroxyacetone phosphate + NADH => Glycerol 3-phosphate + NAD; catalysed by Glycerol-3-phosphate dehydrogenase [NAD(+)], cytoplasmic (Gpd1)
2. Oleoyl-CoA + Glycerol 3-phosphate => Coenzyme A + LysoPA(18:1(9Z)/0:0); catalysed by Glycerol-3-phosphate acyltransferase (Gpam), glycerol-3-phosphate acyltransferase
3. LysoPA(18:1(9Z)/0:0) + Clupanodonoyl-CoA => PA(18:1(9Z)/22:5(7Z,10Z,13Z,16Z,19Z)) + Coenzyme A; catalysed by 1-Acyl-sn-glycerol-3-phosphate acyltransferase epsilon (Agpat5)
4. Cytidine triphosphate + PA(18:1(9Z)/22:5(7Z,10Z,13Z,16Z,19Z)) => Pyrophosphate + CDP-DG(18:1(9Z)/22:5(7Z,10Z,13Z,16Z,19Z)); catalysed by Phosphatidate cytidylyltransferase 2 (Cds2)
5. CDP-DG(18:1(9Z)/22:5(7Z,10Z,13Z,16Z,19Z)) + Glycerol 3-phosphate => PGP(18:1(9Z)/22:5(7Z,10Z,13Z,16Z,19Z)) + Cytidine monophosphate; catalysed by CDP-diacylglycerol--glycerol-3-phosphate 3-phosphatidyltransferase, mitochondrial (Pgs1)

## References
PMID 3027100, PMID 3755721, PMID 3015943, PMID 1721057, PMID 16682971, PMID 16141072